Path2Models BMID000000141162: Terpenoid backbone biosynthesis
Organism: Pseudomonas aeruginosa (strain PA7)
18 reactions and 32 genes.
The model assigns no subsystems; reactions are grouped by the KEGG pathway of their KEGG reaction, so a group may be only a fragment of its pathway. Arrows are two-way because the pipeline did not curate directions.

1. Acetyl-CoA:acetyl-CoA C-acetyltransferase (MNXR341_i), EC 2.3.1.16, 2.3.1.9
   CoA + acetoacetyl-CoA(4-) <=> 2 acetyl-CoA(4-)  (intracellular)
   Genes: PSPA7_1182 or PSPA7_1553 or PSPA7_2683 or PSPA7_3293 or PSPA7_3569 or PSPA7_5507

2. 1-Deoxy-D-xylulose-5-phosphate pyruvate-lyase (carboxylating) (MNXR1819_i), EC 2.2.1.7
   H(+) + pyruvate + D-glyceraldehyde 3-phosphate <=> CO(2) + 1-deoxy-D-xylulose 5-phosphate(2-)  (intracellular)
   Genes: PSPA7_1057 or MetaCyc_GHMY_1057_MONOMER

3. 1-Deoxy-D-xylulose-5-phosphate isomeroreductase (MNXR1818_i), EC 1.1.1.267
   H(+) + NADPH + 1-deoxy-D-xylulose 5-phosphate(2-) <=> 2-C-methyl-D-erythritol 4-phosphate(2-) + NADP(+)  (intracellular)
   Genes: PSPA7_1489 or MetaCyc_GHMY_1489_MONOMER

4. CTP: 2-C-Methyl-D-erythritol 4-phosphate cytidylyltransferase (MNXR3483_i), EC 2.7.7.60
   H(+) + diphosphate(3-) + 4-CDP-2-C-methyl-D-erythritol(2-) <=> H(+) + 2-C-methyl-D-erythritol 4-phosphate(2-) + CTP(3-)  (intracellular)
   Genes: PSPA7_1506 or MetaCyc_GHMY_1506_MONOMER

5. dimethyallyl diphosphate:NADP+ oxidoreductase (MNXR57608_i), EC 1.17.1.2
   Dimethylallyl diphosphate + H2O + NADP(+) <=> H(+) + NADPH + 1-hydroxy-2-methyl-2-(E)-butenyl 4-diphosphate  (intracellular)
   Genes: PSPA7_3192 or PSPA7_5197 or MetaCyc_GHMY_3192_MONOMER or MetaCyc_GHMY_5196_MONOMER

6. (E)-4-hydroxy-3-methylbut-2-en-1-yl-diphosphate:oxidized ferredoxin oxidoreductase (hydrating) (MNXR57061_i), EC 1.17.7.1
   H(+) + 2-C-methyl-D-erythritol 2,4-cyclic diphosphate(2-) + 2 reduced ferredoxin <=> 2 oxidized ferredoxin + H2O + 1-hydroxy-2-methyl-2-(E)-butenyl 4-diphosphate  (intracellular)
   Genes: PSPA7_1311 or MetaCyc_GHMY_1311_MONOMER

7. R08210 (MNXR55241_i), EC 1.17.1.2
   Dimethylallyl diphosphate + H2O + NAD(+) <=> H(+) + NADH(2-) + 1-hydroxy-2-methyl-2-(E)-butenyl 4-diphosphate  (intracellular)
   Genes: PSPA7_3192 or PSPA7_5197

8. isopentenyl-diphosphate:NAD(P)+ oxidoreductase (MNXR57060_i), EC 1.17.1.2
   H2O + NADP(+) + Isopentenyl diphosphate <=> H(+) + NADPH + 1-hydroxy-2-methyl-2-(E)-butenyl 4-diphosphate  (intracellular)
   Genes: PSPA7_3192 or PSPA7_5197 or MetaCyc_GHMY_3192_MONOMER or MetaCyc_GHMY_5196_MONOMER

9. isopentenyl-diphosphate:NAD+ oxidoreductase (MNXR55660_i), EC 1.17.1.2
   H2O + NAD(+) + Isopentenyl diphosphate <=> H(+) + NADH(2-) + 1-hydroxy-2-methyl-2-(E)-butenyl 4-diphosphate  (intracellular)
   Genes: PSPA7_3192 or PSPA7_5197

10. 2-trans,6-trans-farnesol:NADP+ 1-oxidoreductase (MNXR7098_i), EC 1.1.1.216
   H(+) + (2E,6E)-farnesal + NADPH <=> (2E,6E)-farnesol + NADP(+)  (intracellular)

11. ATP:4-(Cytidine 5'-diphospho)-2-C-methyl-D-erythritol 2-phosphotransferase (MNXR1102_i), EC 2.7.1.148
   H(+) + 4-CDP-2-C-methyl-D-erythritol 2-phosphate + ADP <=> 4-CDP-2-C-methyl-D-erythritol(2-) + ATP  (intracellular)
   Genes: PSPA7_5318 or MetaCyc_GHMY_5317_MONOMER

12. 2-Phospho-4-(cytidine 5'-diphospho)-2-C-methyl-D-erythritol CMP-lyase (cyclizing) (MNXR3474_i), EC 4.6.1.12
   4-CDP-2-C-methyl-D-erythritol 2-phosphate <=> 2-C-methyl-D-erythritol 2,4-cyclic diphosphate(2-) + CMP  (intracellular)
   Genes: PSPA7_1512 or MetaCyc_GHMY_1512_MONOMER

13. Isopentenyl-diphosphate delta3-delta2-isomerase (MNXR55657_i), EC 5.3.3.2
   Dimethylallyl diphosphate <=> Isopentenyl diphosphate  (intracellular)
   Genes: MetaCyc_GHMY_5560_MONOMER

14. GPPSYN-RXN (MNXR55238_i), EC 2.5.1.1, 2.5.1.10, 2.5.1.29
   Dimethylallyl diphosphate + Isopentenyl diphosphate <=> Geranyl diphosphate + diphosphate(3-)  (intracellular)
   Genes: PSPA7_1058

15. Geranyl-diphosphate:isopentenyl-diphosphate geranyltrans-transferase (MNXR55607_i), EC 2.5.1.1, 2.5.1.10, 2.5.1.29
   Geranyl diphosphate + Isopentenyl diphosphate <=> diphosphate(3-) + Farnesyl diphosphate  (intracellular)
   Genes: PSPA7_1058 or MetaCyc_GHMY_1058_MONOMER

16. (2E,6E)-farnesyl-diphosphate:isopentenyl-diphosphate cistransferase (adding 8 isopentenyl units) (MNXR55990_i), EC 2.5.1.31
   Farnesyl diphosphate + 8 Isopentenyl diphosphate <=> 8 diphosphate(3-) + Undecaprenyl diphosphate  (intracellular)
   Genes: PSPA7_1487 or MetaCyc_GHMY_2829_MONOMER or MetaCyc_GHMY_2858_MONOMER or MetaCyc_GHMY_2859_MONOMER or MetaCyc_GHMY_1487_MONOMER

17. trans,trans-Farnesyl-diphosphate:isopentenyl-diphosphate farnesyltranstransferase (MNXR55435_i), EC 2.5.1.29
   Farnesyl diphosphate + Isopentenyl diphosphate <=> diphosphate(3-) + Geranylgeranyl diphosphate  (intracellular)
   Genes: PSPA7_1058

18. (2E,6E)-farnesyl-diphosphate:isopentenyl-diphosphate farnesyltranstransferase (adding 5 isopentenyl units) (MNXR55805_i), EC 2.5.1.90
   Farnesyl diphosphate + 5 Isopentenyl diphosphate <=> 5 diphosphate(3-) + all-trans-Octaprenyl diphosphate  (intracellular)
   Genes: PSPA7_5209 or MetaCyc_GHMY_5208_MONOMER

Genes: PSPA7_1182, PSPA7_1553, PSPA7_2683, PSPA7_3293, PSPA7_3569, PSPA7_5507, PSPA7_1057, MetaCyc_GHMY_1057_MONOMER, PSPA7_1489, MetaCyc_GHMY_1489_MONOMER, PSPA7_1506, MetaCyc_GHMY_1506_MONOMER, PSPA7_5318, MetaCyc_GHMY_5317_MONOMER, PSPA7_1512, MetaCyc_GHMY_1512_MONOMER, PSPA7_1311, MetaCyc_GHMY_1311_MONOMER, PSPA7_3192, PSPA7_5197, MetaCyc_GHMY_3192_MONOMER, MetaCyc_GHMY_5196_MONOMER, PSPA7_1058, MetaCyc_GHMY_1058_MONOMER, PSPA7_1487, MetaCyc_GHMY_2829_MONOMER, MetaCyc_GHMY_2858_MONOMER, MetaCyc_GHMY_2859_MONOMER, MetaCyc_GHMY_1487_MONOMER, PSPA7_5209, MetaCyc_GHMY_5208_MONOMER, MetaCyc_GHMY_5560_MONOMER